Path2Models BMID000000142802: Sulfur metabolism
Organism: Listeria monocytogenes SLCC5850
2 reactions and 2 genes.
The model assigns no subsystems; reactions are grouped by the KEGG pathway of their KEGG reaction, so a group may be only a fragment of its pathway. Arrows are two-way because the pipeline did not curate directions.

reaction | equation | compartment | EC | gene rule | PMID
MNXR30965_i: O3-acetyl-L-serine:hydrogen-sulfide 2-amino-2-carboxyethyltransferase | acetate + L-cysteine zwitterion <=> O-acetyl-L-serine zwitterion + hydrogen sulfide | intracellular | 2.5.1.47, 2.5.1.49, 2.5.1.65, 4.2.99.8 | LMOSLCC5850_0217 | -
MNXR4808_i: acetyl-CoA:L-serine O-acetyltransferase | CoA + O-acetyl-L-serine zwitterion <=> acetyl-CoA(4-) + L-serine | intracellular | 2.3.1.30 | LMOSLCC5850_0233 | -

Genes: LMOSLCC5850_0217, LMOSLCC5850_0233